Atrazine degradation in Lactobacillus hominis DSM 23910 = CRBIP 24.179
Subsystem of Lactobacillus hominis DSM 23910 = CRBIP 24.179 (Tjmoutinho/Lactobacillus), a genome-scale metabolic model of Lactobacillus hominis DSM 23910 = CRBIP 24.179. It holds 4 reactions and 3 genes.
The model file names no subsystems; reactions are grouped by the subsystem or pathway that their identifiers have in BiGG, VMH, KEGG or MetaCyc, so a group may be only a fragment of its pathway.

- H2O + H+ + Cyromazine ⇌ NH3 + N-Cyclopropylammeline in the cytosol. rxn04779 (EC 3.5.4.-), encoded by 1423758_._3_._peg_._1261.
- H2O + H+ + N-Cyclopropylammeline ⇌ NH3 + N-Cyclopropylammelide in the cytosol. rxn04780 (EC 3.5.4.-), encoded by 1423758_._3_._peg_._1261.
- H2O + H+ + N-Cyclopropylammelide ⇌ Cyanuric acid + Cyclopropylamine in the cytosol. rxn04781 (EC 3.5.4.-), encoded by 1423758_._3_._peg_._1261.
- H2O + Biuret ⇌ NH3 + Allophanate in the cytosol. biuret amidohydrolase (EC 3.5.1.84), encoded by 1423758_._3_._peg_._1703 or 1423758_._3_._peg_._312.

Genes: 1423758_._3_._peg_._1261, 1423758_._3_._peg_._1703, 1423758_._3_._peg_._312